Transport, ER membrane to lipid particle in Yarrowia lipolytica
Subsystem of Genome-scale model of Yarrowia lipolytica W29 (yhong075-sketch/iyali26_gem), a genome-scale metabolic model of Yarrowia lipolytica. It holds 24 reactions.

reaction | equation | compartment | EC | gene rule | PMID
laurate transport, ER membrane-lipid particle | laurate [endosomal membrane] <=> laurate [lipid particle] | several | - | - | -
myristate transport, ER membrane-lipid particle | myristate [endosomal membrane] <=> myristate [lipid particle] | several | - | - | -
lignoceric acid transport, ER membrane-lipid particle | lignoceric acid [endosomal membrane] <=> lignoceric acid [lipid particle] | several | - | - | -
cerotic acid transport, ER membrane-lipid particle | cerotic acid [endosomal membrane] <=> cerotic acid [lipid particle] | several | - | - | -
episterol transport, ER membrane-lipid particle | episterol [endosomal membrane] <=> episterol [lipid particle] | several | - | - | -
fecosterol transport, ER membrane-lipid particle | fecosterol [endosomal membrane] <=> fecosterol [lipid particle] | several | - | - | -
lanosterol transport, ER membrane-lipid particle | lanosterol [endosomal membrane] <=> lanosterol [lipid particle] | several | - | - | -
zymosterol transport, ER membrane-lipid particle | zymosterol [endosomal membrane] <=> zymosterol [lipid particle] | several | - | - | -
ergosteryl palmitoleate transport, ER membrane-lipid particle | ergosteryl palmitoleate [endosomal membrane] <=> ergosteryl palmitoleate [lipid particle] | several | - | - | -
ergosteryl oleate transport, ER membrane-lipid particle | ergosteryl oleate [endosomal membrane] <=> ergosteryl oleate [lipid particle] | several | - | - | -
episteryl palmitoleate transport, ER membrane-lipid particle | episteryl palmitoleate [endosomal membrane] <=> episteryl palmitoleate [lipid particle] | several | - | - | -
episteryl oleate transport, ER membrane-lipid particle | episteryl oleate [endosomal membrane] <=> episteryl oleate [lipid particle] | several | - | - | -
fecosteryl palmitoleate transport, ER membrane-lipid particle | fecosteryl palmitoleate [endosomal membrane] <=> fecosteryl palmitoleate [lipid particle] | several | - | - | -
fecosteryl oleate transport, ER membrane-lipid particle | fecosteryl oleate [endosomal membrane] <=> fecosteryl oleate [lipid particle] | several | - | - | -
lanosteryl palmitoleate transport, ER membrane-lipid particle | lanosteryl palmitoleate [endosomal membrane] <=> lanosteryl palmitoleate [lipid particle] | several | - | - | -
lanosteryl oleate transport, ER membrane-lipid particle | lanosteryl oleate [endosomal membrane] <=> lanosteryl oleate [lipid particle] | several | - | - | -
zymosteryl palmitoleate transport, ER membrane-lipid particle | zymosteryl palmitoleate [endosomal membrane] <=> zymosteryl palmitoleate [lipid particle] | several | - | - | -
zymosteryl oleate transport, ER membrane-lipid particle | zymosteryl oleate [endosomal membrane] <=> zymosteryl oleate [lipid particle] | several | - | - | -
TAG transport, ER membrane-lipid particle | triglyceride [endosomal membrane] <=> triglyceride [lipid particle] | several | - | - | -
phosphatidylcholine transport, ER membrane-lipid particle | phosphatidylcholine [endosomal membrane] <=> phosphatidylcholine [lipid particle] | several | - | - | -
phosphatidylethanolamine transport, ER membrane-lipid particle | phosphatidylethanolamine [endosomal membrane] <=> phosphatidylethanolamine [lipid particle] | several | - | - | -
1-acylglycerophosphocholine transport, ER membrane-lipid particle | 1-acylglycerophosphocholine [endosomal membrane] <=> 1-acylglycerophosphocholine [lipid particle] | several | - | - | -
1-acylglycerophosphoethanolamine transport, ER membrane-lipid particle | 1-acylglycerophosphoethanolamine [endosomal membrane] <=> 1-acylglycerophosphoethanolamine [lipid particle] | several | - | - | -
phosphatidate transport, lipid particle-ER membrane | phosphatidate [lipid particle] <=> phosphatidate [endosomal membrane] | several | - | - | -